AGORA2 Enterococcus faecium EnGen0321: Peptide metabolism
Organism: Enterococcus faecium EnGen0321
18 reactions and 3 genes.

reaction | equation | compartment | EC | gene rule | PMID
Hydrolysis of L-alanyl-L-aspartate | L-alanyl-L-aspartate + H2O <-> L-alanine + L-aspartate | cytosol | 3.4.11.23 | UKM_RS04785 or UKM_RS05305 or UKM_RS06870 | -
Hydrolysis of L-alanyl-L-glutamine | L-alanyl-L-glutamine + H2O <-> L-alanine + L-glutamine | cytosol | 3.4.11.23 | UKM_RS04785 or UKM_RS05305 or UKM_RS06870 | -
Hydrolysis of L-alanyl-L-glutamate | L-alanyl-L-glutamate + H2O <-> L-alanine + L-glutamate | cytosol | 3.4.11.23 | UKM_RS04785 or UKM_RS05305 or UKM_RS06870 | -
Hydrolysis of L-alanylglycine | L-alanylglycine + H2O <-> L-alanine + Glycine | cytosol | 3.4.11.23 | UKM_RS04785 or UKM_RS05305 or UKM_RS06870 | -
Hydrolysis of L-alanyl-L-histidine | L-alanyl-L-histidine + H2O <-> L-alanine + L-histidine | cytosol | 3.4.11.23 | UKM_RS04785 or UKM_RS05305 or UKM_RS06870 | -
Hydrolysis of L-alanyl-L-leucine | L-alanyl-L-leucine + H2O <-> L-alanine + L-leucine | cytosol | 3.4.11.23 | UKM_RS04785 or UKM_RS05305 or UKM_RS06870 | -
Hydrolysis of L-alanyl-L-threonine | L-alanyl-L-threonine + H2O <-> L-alanine + L-threonine | cytosol | 3.4.11.23 | UKM_RS04785 or UKM_RS05305 or UKM_RS06870 | -
Hydrolysis of L-methionyl-L-alanine | H2O + L-methionyl-L-alanine <-> L-alanine + L-methionine | cytosol | 3.4.11.23 | UKM_RS04785 or UKM_RS05305 or UKM_RS06870 | -
Hydrolysis of Glycyl-L-methionine | Glycyl-L-methionine + H2O <-> Glycine + L-methionine | cytosol | 3.4.11.23 | UKM_RS04785 or UKM_RS05305 or UKM_RS06870 | -
Hydrolysis of Glycyl-L-asparagine | Glycyl-L-asparagine + H2O <-> L-asparagine + Glycine | cytosol | 3.4.11.23 | UKM_RS04785 or UKM_RS05305 or UKM_RS06870 | -
Hydrolysis of Glycyl-L-aspartate | Glycyl-L-aspartate + H2O <-> L-aspartate + Glycine | cytosol | 3.4.11.23 | UKM_RS04785 or UKM_RS05305 or UKM_RS06870 | -
Hydrolysis of Glycyl-L-glutamine | Glycyl-L-glutamine + H2O <-> L-glutamine + Glycine | cytosol | 3.4.11.23 | UKM_RS04785 or UKM_RS05305 or UKM_RS06870 | -
Hydrolysis of Glycyl-L-glutamate | Glycyl-L-glutamate + H2O <-> L-glutamate + Glycine | cytosol | 3.4.11.23 | UKM_RS04785 or UKM_RS05305 or UKM_RS06870 | -
Hydrolysis of Glycylleucine | Glycylleucine + H2O <-> Glycine + L-leucine | cytosol | 3.4.11.2 | UKM_RS04785 or UKM_RS05305 or UKM_RS06870 | -
Hydrolysis of Glycylphenylalanine | Glycylphenylalanine + H2O <-> Glycine + L-phenylalanine | cytosol | 3.4.11.2 | UKM_RS04785 or UKM_RS05305 or UKM_RS06870 | -
Hydrolysis of Prolylglycine | Glycylproline + H2O <-> Glycine + L-proline | cytosol | 3.4.13.18 | UKM_RS04785 or UKM_RS05305 or UKM_RS06870 | -
Hydrolysis of Glycyl-L-tyrosine | Glycyl-L-tyrosine + H2O <-> Glycine + L-tyrosine | cytosol | 3.4.11.23 | UKM_RS04785 or UKM_RS05305 or UKM_RS06870 | -
Gly-Cys aminopeptidase | Gly-Cys + H2O -> L-cysteine + Glycine | cytosol | - | UKM_RS04785 or UKM_RS05305 or UKM_RS06870 | -